A KEGG organism pathway
Organism: Vibrio sp. STUT-A11 (Prokaryotes > Bacteria > other Gammaproteobacteria > Vibrio)
Genes are placed on KEGG's reference pathway by orthology. The organism may not use every step.
Only part of this genome's gene assignments is listed here.

[Reaction sequence 1 (genes listed for only part of it)]
(1) beta-D-Glucose 6-phosphate => D-Glucono-1,5-lactone 6-phosphate. beta-D-Glucose 6-phosphate + NADP+ <=> D-Glucono-1,5-lactone 6-phosphate + NADPH + H+ (R02736, EC 1.1.1.363, 1.1.1.49). Catalysed by glucose-6-phosphate 1-dehydrogenase: zwf (VspSTUT11_16570).
(2) D-Glucono-1,5-lactone 6-phosphate => 6-Phospho-D-gluconate. Reaction R02035.
(3) 6-Phospho-D-gluconate => 2-Dehydro-3-deoxy-6-phospho-D-gluconate. Reaction R02036.
(4) 2-Dehydro-3-deoxy-6-phospho-D-gluconate <=> D-Glyceraldehyde 3-phosphate + Pyruvate (R05605, EC 4.1.2.14). Catalysed by 2-dehydro-3-deoxyphosphogluconate aldolase / (4S)-4-hydroxy-2-oxoglutarate aldolase: VspSTUT11_28940.

[Reaction sequence 2 (genes listed for only part of it)]
(1) D-Ribulose 5-phosphate + Formaldehyde <=> D-arabino-Hex-3-ulose 6-phosphate. Reaction R05338.
(2) D-arabino-Hex-3-ulose 6-phosphate <=> D-Fructose 6-phosphate. Reaction R05339.
(3) D-Fructose 6-phosphate => D-Fructose 1,6-bisphosphate. ATP + D-Fructose 6-phosphate <=> ADP + D-Fructose 1,6-bisphosphate (R00756, EC 2.7.1.11). Catalysed by 6-phosphofructokinase 1: pfkA (VspSTUT11_01650).
(4) D-Fructose 1,6-bisphosphate <=> D-Glyceraldehyde 3-phosphate. D-Fructose 1,6-bisphosphate <=> Glycerone phosphate + D-Glyceraldehyde 3-phosphate (R01068, EC 4.1.2.13). Catalysed by fructose-bisphosphate aldolase, class II: VspSTUT11_03920.

[Further reactions]
- beta-D-Glucose 6-phosphate => D-Glucono-1,5-lactone 6-phosphate. beta-D-Glucose 6-phosphate + NAD+ <=> D-Glucono-1,5-lactone 6-phosphate + NADH + H+ (R10907, EC 1.1.1.363). Catalysed by glucose-6-phosphate 1-dehydrogenase: zwf.
- D-Ribulose 5-phosphate <=> D-Ribose 5-phosphate. D-Ribose 5-phosphate <=> D-Ribulose 5-phosphate (R01056, EC 5.3.1.6). Catalysed by ribose 5-phosphate isomerase A: rpiA (VspSTUT11_03980).
- Sedoheptulose 7-phosphate + D-Glyceraldehyde 3-phosphate <=> D-Erythrose 4-phosphate + D-Fructose 6-phosphate (R08575, EC 2.2.1.2). Catalysed by transaldolase: tal (VspSTUT11_37940).
- D-Fructose 6-phosphate <=> alpha-D-Glucose 6-phosphate. alpha-D-Glucose 6-phosphate <=> D-Fructose 6-phosphate (R13199, EC 5.3.1.9). Catalysed by glucose-6-phosphate isomerase: pgi (VspSTUT11_02720).
- alpha-D-Glucose 6-phosphate <=> beta-D-Glucose 6-phosphate (R02739, EC 5.3.1.9). Catalysed by glucose-6-phosphate isomerase: pgi.
- D-Ribose 5-phosphate <=> 5-Phospho-alpha-D-ribose 1-diphosphate. ATP + D-Ribose 5-phosphate <=> AMP + 5-Phospho-alpha-D-ribose 1-diphosphate (R01049, EC 2.7.6.1). Catalysed by ribose-phosphate pyrophosphokinase: prs (VspSTUT11_22630).
- D-Fructose 1,6-bisphosphate => D-Fructose 6-phosphate. D-Fructose 1,6-bisphosphate + H2O <=> D-Fructose 6-phosphate + Orthophosphate (R00762, EC 3.1.3.11). Catalysed by fructose-1,6-bisphosphatase I: fbp (VspSTUT11_26520).
- alpha-D-Glucose 6-phosphate <=> beta-D-Fructose 6-phosphate (R02740, EC 5.3.1.9). Catalysed by glucose-6-phosphate isomerase: pgi.
- D-Gluconic acid => 6-Phospho-D-gluconate. ATP + D-Gluconic acid <=> ADP + 6-Phospho-D-gluconate (R01737, EC 2.7.1.12). Catalysed by gluconokinase: gntK (VspSTUT11_40500).
- D-Ribose <=> D-Ribose 5-phosphate. ATP + D-Ribose <=> ADP + D-Ribose 5-phosphate (R01051, EC 2.7.1.15). Catalysed by ribokinase: rbsK (VspSTUT11_41080).
- alpha-D-Ribose 1-phosphate <=> D-Ribose 5-phosphate (R01057, EC 5.4.2.7). Catalysed by phosphopentomutase: deoB (VspSTUT11_05540).
- 2-Deoxy-D-ribose 1-phosphate <=> 2-Deoxy-D-ribose 5-phosphate (R02749, EC 5.4.2.7). Catalysed by phosphopentomutase: deoB.
- 2-Deoxy-D-ribose 5-phosphate <=> D-Glyceraldehyde 3-phosphate. 2-Deoxy-D-ribose 5-phosphate <=> D-Glyceraldehyde 3-phosphate + Acetaldehyde (R01066, EC 4.1.2.4). Catalysed by deoxyribose-phosphate aldolase: deoC_1 (VspSTUT11_05520), deoC_2 (VspSTUT11_12370).
- Deoxyribose <=> 2-Deoxy-D-ribose 5-phosphate. 2-Deoxy-D-ribose 5-phosphate + ADP <=> Deoxyribose + ATP (R02750, EC 2.7.1.15). Catalysed by ribokinase: rbsK.
- D-Ribose 1,5-bisphosphate => 5-Phospho-alpha-D-ribose 1-diphosphate. D-Ribose 1,5-bisphosphate + ATP <=> 5-Phospho-alpha-D-ribose 1-diphosphate + ADP (R06836, EC 2.7.4.23). Catalysed by ribose 1,5-bisphosphokinase: phnN (VspSTUT11_46090).

Name of this pathway: Pentose phosphate pathway - Vibrio sp. STUT-A11
KEGG pathway vib00030
Class: Metabolism > Carbohydrate metabolism

[Modules complete in this genome]
- PRPP biosynthesis, ribose-5P => PRPP (M00005)
- Pentose phosphate pathway, non-oxidative phase, fructose-6P => ribose-5P (M00007)
- Entner-Doudoroff pathway, glucose-6P => glyceraldehyde-3P + pyruvate (M00008)
